Organism: Saccharomyces cerevisiae S288C
Source: YMDB

Proteins
Probable 1-acyl-sn-glycerol-3-phosphate acyltransferase (SLC1, YDL052C, P33333); Glycerol-3-phosphate O-acyltransferase 1 (GPT1, YBL011W, P32784); Glycerol-3-phosphate O-acyltransferase 2 (GPT2, YKR067W, P36148); Lysophospholipid acyltransferase (ALE1, YOR175C, Q08548); CDP-diacylglycerol--glycerol-3-phosphate 3-phosphatidyltransferase (PGS1, YCL004W, P25578); Phosphatidate cytidylyltransferase (CDS1, YBR029C, P38221); Cardiolipin synthase (CRD1, YDL142C, Q07560); Lipase 5 (TGL5, YOR081C, Q12043); Lipase 4 (TGL4, YKR089C, P36165); Phosphatidylglycerophosphatase GEP4, mitochondrial (GEP4, YHR100C, P38812); Taz1p (N1NWI7); Cld1p (N1P9W4); Mitochondrial distribution and morphology protein 35 (MDM35, YKL053C-A, O60200); Mitochondrial distribution and morphology protein 10 (MDM10, YAL010C, P18409); Maintenance of mitochondrial morphology protein 1 (MMM1, YLL006W, P41800); Mitochondrial distribution and morphology protein 34 (MDM34, YGL219C, P53083); Phosphatidate cytidylyltransferase, mitochondrial (TAM41, YGR046W, P53230); Protein UPS1, mitochondrial (UPS1, YLR193C, Q05776); Lysophosphatidic acid:oleoyl-CoA acyltransferase 1 (LOA1, YPR139C, Q06508); Mitochondrial distribution and morphology protein 12 (MDM12, YOL009C, Q92328)

Metabolites
Coenzyme A; Glycerol 3-phosphate; Pyrophosphate; LPA(16:0/0:0); Cytidine triphosphate; Palmityl-CoA; Dihydroxyacetone phosphate; Cytidine monophosphate; NADPH; NADP; hexadec-2-enoyl-CoA; palmitoyl-CoA; hydron; water; phosphate; PA(16:0/16:1(9Z)); CL(12:0/14:1(11Z)/14:1(11Z)/20:1(11Z)); 1-MLCL(0:0/16:0/16:0/16:0); 2-MLCL(16:0/16:0/16:0/0:0); CDP-DG(12:0/14:1(11Z)); CDP-DG(14:1(11Z)/20:1(11Z)); PA(12:0/14:1(11Z)); PGP(16:0/16:0); PG(16:0/16:0); Glycerone phosphate

Reactions of these enzymes among the pathway's metabolites
1. PA(12:0/14:1(11Z)) + Hydrogen Ion + Cytidine triphosphate => Pyrophosphate + CDP-DG(12:0/14:1(11Z)); enzyme: Phosphatidate cytidylyltransferase (CDS1), Phosphatidate cytidylyltransferase, mitochondrial (TAM41)
2. CDP-DG(12:0/14:1(11Z)) + Glycerol 3-phosphate => PGP(16:0/16:0) + Hydrogen Ion + Cytidine monophosphate; enzyme: CDP-diacylglycerol--glycerol-3-phosphate 3-phosphatidyltransferase (PGS1)
3. PGP(16:0/16:0) + water => phosphate + PG(16:0/16:0); enzyme: Phosphatidylglycerophosphatase GEP4, mitochondrial (GEP4)
4. PG(16:0/16:0) + CDP-DG(14:1(11Z)/20:1(11Z)) => Cytidine monophosphate + Hydrogen Ion + CL(12:0/14:1(11Z)/14:1(11Z)/20:1(11Z)); enzyme: Cardiolipin synthase (CRD1)
5. CL(12:0/14:1(11Z)/14:1(11Z)/20:1(11Z)) => 1-MLCL(0:0/16:0/16:0/16:0); enzyme: Cld1p (N1P9W4)
6. 2-MLCL(16:0/16:0/16:0/0:0) => CL(12:0/14:1(11Z)/14:1(11Z)/20:1(11Z)); enzyme: Taz1p (N1NWI7)

Pathway: Cardiolipin Biosynthesis CL(12:0/14:1(11Z)/14:1(11Z)/20:1(11Z)) (PW006359)